Vitamin A metabolism in Escherichia coli DEC7D
Subsystem of AGORA2 Escherichia coli DEC7D, a genome-scale metabolic model of Escherichia coli DEC7D, version 2.01. It holds 6 reactions and 14 genes.

1. Retinol Dehydrogenase (All-Trans), EC 1.1.1.1, 1.1.1.105
   NAD+ + All-trans-Retinol <=> H+ + NADH + All-trans-Retinal  (cytosol)
   Genes: BC04_RS21690 or WP_000737352.1 or BC04_RS16220 or BC04_RS04760 or BC04_RS00955 or BC04_RS27545 or WP_001385012.1 or BC04_RS17305 or WP_000855625.1
   Rhea 21287; KEGG R02124; MetaNetX MNXR103439

2. Retinal Dehydrogenase, EC 1.2.1.36
   H2O + NAD+ + All-trans-Retinal => 2 H+ + NADH + all-trans-retinoate  (cytosol)
   Genes: BC04_RS16755
   Rhea 42083; KEGG R02123; MetaNetX MNXR103412

3. Retinol Isomerase (11-Cis), EC 5.2.1.7
   All-trans-Retinol <=> 11-cis-retinol  (cytosol)
   Genes: WP_001216325.1
   MetaNetX MNXR104002

4. Long-Chain-Alcohol O-Fatty-Acyltransferase, EC 2.3.1.75, 2.3.1.76, 2.3.1.135
   Palmitoyl-CoA (n-C16:0CoA) + 11-cis-retinol <=> 11-Cis-Retinyl-Palmitate + CoA  (cytosol)
   Genes: WP_000086722.1 or BC04_RS11845 or WP_000582978.1
   KEGG R08381

5. Acyl-CoA:retinol O-acyltransferase
   Acyl coenzyme A + All-trans-Retinol <=> Retinyl Ester + CoA + H+  (cytosol)
   Genes: WP_000086722.1 or BC04_RS11845 or WP_000582978.1

6. retinal:NAD+ oxidoreductase
   9-cis-Retinal + H2O + NAD+ <=> 9-cis-retinoate + 2 H+ + NADH  (cytosol)
   Genes: BC04_RS16755

Genes: WP_000086722.1, BC04_RS11845, WP_000582978.1, BC04_RS16755, BC04_RS21690, WP_000737352.1, BC04_RS16220, BC04_RS04760, BC04_RS00955, BC04_RS27545, WP_001385012.1, BC04_RS17305, WP_000855625.1, WP_001216325.1